# Pyrimidine metabolism - Zymomonas mobilis subsp. pomaceae ATCC 29192
KEGG pathway zmp00240
Organism: Zymomonas mobilis subsp. pomaceae ATCC 29192 (Prokaryotes > Bacteria > Alphaproteobacteria > Zymomonas)
Projected from a reference pathway through KEGG orthologs, so not all of it need apply to this organism.
Class: Metabolism > Nucleotide metabolism

De novo pyrimidine biosynthesis, glutamine (+ PRPP) => UMP (module M00051, partly present):
1. L-Glutamine => Carbamoyl phosphate. 2 ATP + L-Glutamine + HCO3- + H2O <=> 2 ADP + Orthophosphate + L-Glutamate + Carbamoyl phosphate (R00575, EC 6.3.5.5). Catalysed by carbamoyl-phosphate synthase large subunit: Zymop_1494; carbamoyl-phosphate synthase small subunit: Zymop_1493.
2. Carbamoyl phosphate => N-Carbamoyl-L-aspartate. Carbamoyl phosphate + L-Aspartate <=> Orthophosphate + N-Carbamoyl-L-aspartate (R01397, EC 2.1.3.2). Catalysed by aspartate carbamoyltransferase catalytic subunit: Zymop_0461.
3. N-Carbamoyl-L-aspartate <=> (S)-Dihydroorotate. (S)-Dihydroorotate + H2O <=> N-Carbamoyl-L-aspartate (R01993, EC 3.5.2.3). Catalysed by dihydroorotase: Zymop_0460, Zymop_1428.
4. (S)-Dihydroorotate <=> Orotate. (S)-Dihydroorotate + NAD+ <=> Orotate + H+ + NADH (R01869, EC 1.3.1.14). Catalysed by dihydroorotate dehydrogenase (NAD+) catalytic subunit: Zymop_1179.
5. Orotate + 5-Phospho-alpha-D-ribose 1-diphosphate <=> Orotidine 5'-phosphate. Orotidine 5'-phosphate + Diphosphate <=> Orotate + 5-Phospho-alpha-D-ribose 1-diphosphate (R01870, EC 2.4.2.10). Catalysed by orotate phosphoribosyltransferase: Zymop_1410.
6. Orotidine 5'-phosphate => UMP. Orotidine 5'-phosphate <=> UMP + CO2 (R00965, EC 4.1.1.23). Catalysed by orotidine-5'-phosphate decarboxylase: Zymop_0632.

Pyrimidine deoxyribonucleotide biosynthesis, UDP => dTTP (module M00938, partly present):
1. UDP => dUDP. dUDP + Thioredoxin disulfide + H2O <=> Thioredoxin + UDP (R02018, EC 1.17.4.1). Catalysed by ribonucleoside-diphosphate reductase alpha chain: Zymop_0243; ribonucleoside-diphosphate reductase beta chain: Zymop_0768.
2. dUDP <=> dUTP. Reaction R02331. No gene is listed for this step.
3. dUTP => dUMP. dUTP + H2O <=> dUMP + Diphosphate (R02100, EC 3.6.1.23). Catalysed by dUTP diphosphatase: Zymop_0110.
4. dUMP => dTMP. dUMP + 5,10-Methylenetetrahydrofolate <=> Dihydrofolate + dTMP (R02101, EC 2.1.1.45). Catalysed by thymidylate synthase: Zymop_1366.
5. dTMP => dTDP. ATP + dTMP <=> ADP + dTDP (R02094, EC 2.7.4.9). Catalysed by dTMP kinase: Zymop_0199.
6. dTDP <=> dTTP. Reaction R02093. No gene is listed for this step.

Pyrimidine ribonucleotide biosynthesis, UMP => UDP/UTP,CDP/CTP (module M00052, partly present):
1. UMP <=> UDP. ATP + UMP <=> ADP + UDP (R00158, EC 2.7.4.22). Catalysed by uridylate kinase: Zymop_0143.
2. UDP <=> UTP. Reaction R00156. No gene is listed for this step.
3. UTP => CTP. ATP + UTP + Ammonia <=> ADP + Orthophosphate + CTP (R00571, EC 6.3.4.2). Catalysed by CTP synthase: Zymop_0753. Alternatively: ATP + UTP + L-Glutamine + H2O <=> ADP + Orthophosphate + CTP + L-Glutamate (R00573, EC 6.3.4.2). Catalysed by CTP synthase: Zymop_0753.
4. CTP <=> CDP. Reaction R00570. No gene is listed for this step.

Further reactions:
* UMP => Uridine. UMP + H2O <=> Uridine + Orthophosphate (R00963, EC 3.1.3.5). Catalysed by 5'/3'-nucleotidase: Zymop_0292.
* dUMP => dUDP. ATP + dUMP <=> ADP + dUDP (R02098, EC 2.7.4.9). Catalysed by dTMP kinase: Zymop_0199.
* dUMP => Deoxyuridine. dUMP + H2O <=> Deoxyuridine + Orthophosphate (R02102, EC 3.1.3.5). Catalysed by 5'/3'-nucleotidase: Zymop_0292.
* Deoxyuridine => dUMP. ATP + Deoxyuridine <=> ADP + dUMP (R02099, EC 2.7.1.21). Catalysed by thymidine kinase: Zymop_0663.
* dTMP => Thymidine. dTMP + H2O <=> Thymidine + Orthophosphate (R01569, EC 3.1.3.5). Catalysed by 5'/3'-nucleotidase: Zymop_0292.
* Thymidine => dTMP. ATP + Thymidine <=> ADP + dTMP (R01567, EC 2.7.1.21). Catalysed by thymidine kinase: Zymop_0663.
* dTTP => dTMP. dTTP + H2O <=> dTMP + Diphosphate (R11323, EC 3.6.1.9, 3.6.1.-). Catalysed by nucleoside triphosphate diphosphatase: Zymop_0194; nucleoside triphosphate pyrophosphatase: Zymop_0265, Zymop_1160.
* UTP => UMP. UTP + H2O <=> UMP + Diphosphate (R00662, EC 3.6.1.9, 3.6.1.-). Catalysed by nucleoside triphosphate diphosphatase: Zymop_0194; nucleoside triphosphate pyrophosphatase: Zymop_0265, Zymop_1160.
* UTP => dUTP. UTP + Formate <=> dUTP + CO2 + H2O (R11635, EC 1.1.98.6). Catalysed by ribonucleoside-triphosphate reductase (formate): Zymop_0254.
* CTP => CMP. CTP + H2O <=> CMP + Diphosphate (R00515, EC 3.6.1.9, 3.6.1.-). Catalysed by nucleoside triphosphate diphosphatase: Zymop_0194; nucleoside triphosphate pyrophosphatase: Zymop_0265, Zymop_1160.
* CMP => Cytidine. CMP + H2O <=> Cytidine + Orthophosphate (R00511, EC 3.1.3.5). Catalysed by 5'/3'-nucleotidase: Zymop_0292.
* CMP <=> CDP. ATP + CMP <=> ADP + CDP (R00512, EC 2.7.4.25). Catalysed by CMP/dCMP kinase: Zymop_1333.
* CDP => dCDP. dCDP + Thioredoxin disulfide + H2O <=> Thioredoxin + CDP (R02024, EC 1.17.4.1). Catalysed by ribonucleoside-diphosphate reductase alpha chain: Zymop_0243; ribonucleoside-diphosphate reductase beta chain: Zymop_0768.
* dCMP => Deoxycytidine. dCMP + H2O <=> Deoxycytidine + Orthophosphate (R01664, EC 3.1.3.5). Catalysed by 5'/3'-nucleotidase: Zymop_0292.
* dCMP <=> dCDP. ATP + dCMP <=> ADP + dCDP (R01665, EC 2.7.4.25). Catalysed by CMP/dCMP kinase: Zymop_1333.
* Deoxycytidine => Deoxyuridine. Deoxycytidine + H2O <=> Deoxyuridine + Ammonia (R02485, EC 3.5.4.5). Catalysed by cytidine deaminase: Zymop_0401.
* dCTP => dUTP. dCTP + H2O <=> dUTP + Ammonia (R02325, EC 3.5.4.13). Catalysed by dCTP deaminase: Zymop_0402.
* Cytidine => Uridine. Cytidine + H2O <=> Uridine + Ammonia (R01878, EC 3.5.4.5). Catalysed by cytidine deaminase: Zymop_0401.
* CTP => dCTP. CTP + Formate <=> dCTP + CO2 + H2O (R11636, EC 1.1.98.6). Catalysed by ribonucleoside-triphosphate reductase (formate): Zymop_0254.
* 3'-UMP => Uridine. 3'-UMP + H2O <=> Uridine + Orthophosphate (R01877, EC 3.1.3.6). Catalysed by 5'/3'-nucleotidase: Zymop_0292.
* 3'-CMP => Cytidine. 3'-CMP + H2O <=> Cytidine + Orthophosphate (R02370, EC 3.1.3.6). Catalysed by 5'/3'-nucleotidase: Zymop_0292.
